One subsystem of AGORA2 Escherichia coli O26 H11 str CVM10026, a genome-scale metabolic model of Escherichia coli O26 H11 str CVM10026, version 2.01: 1137 reactions (part 1 of 5).

1. 1,5-Diaminopentane diffusion extracellular to periplasm
   1,5-Diaminopentane [extracellular space] <-> 1,5-Diaminopentane [periplasm]

2. Lysine/Cadaverine antiporter, periplasmatic
   1,5-Diaminopentane [cytosol] + proton [periplasm] + L-lysine [periplasm] <-> 1,5-Diaminopentane [periplasm] + proton [cytosol] + L-lysine [cytosol]

3. L-lysine reversible transport via proton symport, periplasmatic
   proton [periplasm] + L-lysine [periplasm] <-> proton [cytosol] + L-lysine [cytosol]

4. L-lysine transport out via proton antiport (cytoplasm to extracellular), periplasmatic
   proton [periplasm] + L-lysine [cytosol] -> proton [cytosol] + L-lysine [periplasm]

5. L-lysine diffusion extracellular to periplasm
   L-lysine [extracellular space] <-> L-lysine [periplasm]

6. 1,5-Diaminopentane (cadaverine) export, periplasmatic
   1,5-Diaminopentane [cytosol] -> 1,5-Diaminopentane [periplasm]

7. 1-hydroxy S-ibuprofen-glucuronide diffusion extracellular to periplasm
   1-hydroxy S-ibuprofen-glucuronide [extracellular space] <-> 1-hydroxy S-ibuprofen-glucuronide [periplasm]

8. Glucuronate transport in via proton symport (in),1-hydroxy S-ibuprofen-glucuronide, periplasmatic
   1-hydroxy S-ibuprofen-glucuronide [periplasm] + proton [periplasm] -> 1-hydroxy S-ibuprofen-glucuronide [cytosol] + proton [cytosol]

9. beta-glucuronidase reaction product export,1-hydroxy S-ibuprofen, periplasmatic
   1-hydroxy S-ibuprofen [cytosol] -> 1-hydroxy S-ibuprofen [periplasm]

10. 1-hydroxy S-ibuprofen diffusion extracellular to periplasm
   1-hydroxy S-ibuprofen [extracellular space] <-> 1-hydroxy S-ibuprofen [periplasm]

11. 1-OH-midazolam-glucuronide diffusion extracellular to periplasm
   1-OH-midazolam-glucuronide [extracellular space] <-> 1-OH-midazolam-glucuronide [periplasm]

12. Glucuronate transport in via proton symport 1-OH-midazolam-glucuronide, periplasmatic
   1-OH-midazolam-glucuronide [periplasm] + proton [periplasm] -> 1-OH-midazolam-glucuronide [cytosol] + proton [cytosol]

13. beta-glucuronidase reaction product export 1-OH-midazolam, periplasmatic
   1-OH-midazolam [cytosol] -> 1-OH-midazolam [periplasm]

14. 1-OH-midazolam diffusion extracellular to periplasm
   1-OH-midazolam [extracellular space] <-> 1-OH-midazolam [periplasm]

15. 2-Dehydro-3-deoxy-D-gluconate diffusion extracellular to periplasm
   2-Dehydro-3-deoxy-D-gluconate [extracellular space] <-> 2-Dehydro-3-deoxy-D-gluconate [periplasm]

16. 2-dehydro-3-deoxy-D-gluconate transport via proton symport, reversible, periplasmatic
   2-Dehydro-3-deoxy-D-gluconate [periplasm] + proton [periplasm] <-> 2-Dehydro-3-deoxy-D-gluconate [cytosol] + proton [cytosol]

17. 2-Demethylmenaquinone 8 diffusion extracellular to periplasm
   2-Demethylmenaquinone 8 [extracellular space] <-> 2-Demethylmenaquinone 8 [periplasm]

18. 2-Demethylmenaquinone 8 uptake via ABC transporter, periplasmatic
   2-Demethylmenaquinone 8 [periplasm] + ATP [cytosol] + Water [cytosol] -> 2-Demethylmenaquinone 8 [cytosol] + ADP [cytosol] + proton [cytosol] + hydrogenphosphate [cytosol]

19. 2-hydroxy-atorvastatin-acyl-glucuronide diffusion extracellular to periplasm
   2-hydroxy-atorvastatin-acyl-glucuronide [extracellular space] <-> 2-hydroxy-atorvastatin-acyl-glucuronide [periplasm]

20. Glucuronate transport in via proton symport 2-hydroxy-atorvastatin-acyl-glucuronide, periplasmatic
   2-hydroxy-atorvastatin-acyl-glucuronide [periplasm] + proton [periplasm] -> 2-hydroxy-atorvastatin-acyl-glucuronide [cytosol] + proton [cytosol]

21. beta-glucuronidase reaction product export 2-hydroxy-atorvastatin-acid / ortho-hydroxy-atorvastatin acid, periplasmatic
   2-hydroxy-atorvastatin-acid / ortho-hydroxy-atorvastatin acid [cytosol] -> 2-hydroxy-atorvastatin-acid / ortho-hydroxy-atorvastatin acid [periplasm]

22. 2-hydroxy-atorvastatin-acid / ortho-hydroxy-atorvastatin acid diffusion extracellular to periplasm
   2-hydroxy-atorvastatin-acid / ortho-hydroxy-atorvastatin acid [extracellular space] <-> 2-hydroxy-atorvastatin-acid / ortho-hydroxy-atorvastatin acid [periplasm]

23. 2-hydroxy-atorvastatin-lactone-glucuronide diffusion extracellular to periplasm
   2-hydroxy-atorvastatin-lactone-glucuronide [extracellular space] <-> 2-hydroxy-atorvastatin-lactone-glucuronide [periplasm]

24. Glucuronate transport in via proton symport 2-hydroxy-atorvastatin-lactone-glucuronide, periplasmatic
   2-hydroxy-atorvastatin-lactone-glucuronide [periplasm] + proton [periplasm] -> 2-hydroxy-atorvastatin-lactone-glucuronide [cytosol] + proton [cytosol]

25. beta-glucuronidase reaction product export 2-hydroxy-atorvastatin-lactone / ortho-hydroxy-atorvastatin lactone, periplasmatic
   2-hydroxy-atorvastatin-lactone / ortho-hydroxy-atorvastatin lactone [cytosol] -> 2-hydroxy-atorvastatin-lactone / ortho-hydroxy-atorvastatin lactone [periplasm]

26. 2-hydroxy-atorvastatin-lactone / ortho-hydroxy-atorvastatin lactone diffusion extracellular to periplasm
   2-hydroxy-atorvastatin-lactone / ortho-hydroxy-atorvastatin lactone [extracellular space] <-> 2-hydroxy-atorvastatin-lactone / ortho-hydroxy-atorvastatin lactone [periplasm]

27. 2-hydroxy S-ibuprofen-glucuronide diffusion extracellular to periplasm
   2-hydroxy S-ibuprofen-glucuronide [extracellular space] <-> 2-hydroxy S-ibuprofen-glucuronide [periplasm]

28. Glucuronate transport in via proton symport (in),2-hydroxy S-ibuprofen-glucuronide, periplasmatic
   2-hydroxy S-ibuprofen-glucuronide [periplasm] + proton [periplasm] -> 2-hydroxy S-ibuprofen-glucuronide [cytosol] + proton [cytosol]

29. beta-glucuronidase reaction product export,2-hydroxy-S-ibuprofen, periplasmatic
   2-hydroxy-S-ibuprofen [cytosol] -> 2-hydroxy-S-ibuprofen [periplasm]

30. 2-hydroxy-S-ibuprofen diffusion extracellular to periplasm
   2-hydroxy-S-ibuprofen [extracellular space] <-> 2-hydroxy-S-ibuprofen [periplasm]

31. 2-Oxobutanoate diffusion extracellular to periplasm
   2-Oxobutanoate [extracellular space] <-> 2-Oxobutanoate [periplasm]

32. 2-Oxobutanoate transport via proton symport, reversible, periplasmatic
   2-Oxobutanoate [periplasm] + proton [periplasm] <-> 2-Oxobutanoate [cytosol] + proton [cytosol]

33. 2-Hydroxy Carbamazepine Glucuronide diffusion extracellular to periplasm
   2-Hydroxy Carbamazepine Glucuronide [extracellular space] <-> 2-Hydroxy Carbamazepine Glucuronide [periplasm]

34. Glucuronate transport in via proton symport 2-Hydroxy Carbamazepine Glucuronide, periplasmatic
   2-Hydroxy Carbamazepine Glucuronide [periplasm] + proton [periplasm] -> 2-Hydroxy Carbamazepine Glucuronide [cytosol] + proton [cytosol]

35. beta-glucuronidase reaction product export 2-Hydroxycarbamazepine, periplasmatic
   2-Hydroxycarbamazepine [cytosol] -> 2-Hydroxycarbamazepine [periplasm]

36. 2-Hydroxycarbamazepine diffusion extracellular to periplasm
   2-Hydroxycarbamazepine [extracellular space] <-> 2-Hydroxycarbamazepine [periplasm]

37. 2-Hydroxymetronidazole Glucuronide diffusion extracellular to periplasm
   2-Hydroxymetronidazole Glucuronide [extracellular space] <-> 2-Hydroxymetronidazole Glucuronide [periplasm]

38. Glucuronate transport in via proton symport 2-Hydroxymetronidazole Glucuronide, periplasmatic
   2-Hydroxymetronidazole Glucuronide [periplasm] + proton [periplasm] -> 2-Hydroxymetronidazole Glucuronide [cytosol] + proton [cytosol]

39. beta-glucuronidase reaction product export 2-Hydroxymetronidazole, periplasmatic
   2-Hydroxymetronidazole [cytosol] -> 2-Hydroxymetronidazole [periplasm]

40. 2-Hydroxymetronidazole diffusion extracellular to periplasm
   2-Hydroxymetronidazole [extracellular space] <-> 2-Hydroxymetronidazole [periplasm]

41. (3,4-dihydroxyphenyl)acetate diffusion extracellular to periplasm
   (3,4-dihydroxyphenyl)acetate [extracellular space] <-> (3,4-dihydroxyphenyl)acetate [periplasm]

42. (3,4-dihydroxyphenyl)acetate transport in via proton symport reversible, periplasmatic
   (3,4-dihydroxyphenyl)acetate [periplasm] + proton [periplasm] <-> (3,4-dihydroxyphenyl)acetate [cytosol] + proton [cytosol]

43. L-dopa diffusion extracellular to periplasm
   L-dopa [extracellular space] <-> L-dopa [periplasm]

44. L-Dopa/Dopamine antiport, periplasmatic
   L-dopa [periplasm] + Dopamine [cytosol] <-> L-dopa [cytosol] + Dopamine [periplasm]

45. Dopamine diffusion extracellular to periplasm
   Dopamine [extracellular space] <-> Dopamine [periplasm]

46. 3-hydroxy S-ibuprofen-glucuronide diffusion extracellular to periplasm
   3-hydroxy S-ibuprofen-glucuronide [extracellular space] <-> 3-hydroxy S-ibuprofen-glucuronide [periplasm]

47. Glucuronate transport in via proton symport (in),3-hydroxy S-ibuprofen-glucuronide, periplasmatic
   3-hydroxy S-ibuprofen-glucuronide [periplasm] + proton [periplasm] -> 3-hydroxy S-ibuprofen-glucuronide [cytosol] + proton [cytosol]

48. beta-glucuronidase reaction product export,3-hydroxy S-ibuprofen, periplasmatic
   3-hydroxy S-ibuprofen [cytosol] -> 3-hydroxy S-ibuprofen [periplasm]

49. 3-hydroxy S-ibuprofen diffusion extracellular to periplasm
   3-hydroxy S-ibuprofen [extracellular space] <-> 3-hydroxy S-ibuprofen [periplasm]

50. 3-Hydroxyphenylacetate diffusion extracellular to periplasm
   3-Hydroxyphenylacetate [extracellular space] <-> 3-Hydroxyphenylacetate [periplasm]

51. 3-Hydroxyphenylacetate transport in via proton symport reversible, periplasmatic
   3-Hydroxyphenylacetate [periplasm] + proton [periplasm] <-> 3-Hydroxyphenylacetate [cytosol] + proton [cytosol]

52. beta-glucuronidase reaction product export 3-methoxy-acetaminophen, periplasmatic
   3-methoxy-acetaminophen [cytosol] -> 3-methoxy-acetaminophen [periplasm]

53. 3-methoxy-acetaminophen diffusion extracellular to periplasm
   3-methoxy-acetaminophen [extracellular space] <-> 3-methoxy-acetaminophen [periplasm]

54. 3-Hydroxy Carbamazepine Glucuronide diffusion extracellular to periplasm
   3-Hydroxy Carbamazepine Glucuronide [extracellular space] <-> 3-Hydroxy Carbamazepine Glucuronide [periplasm]

55. Glucuronate transport in via proton symport 3-Hydroxy Carbamazepine Glucuronide, periplasmatic
   3-Hydroxy Carbamazepine Glucuronide [periplasm] + proton [periplasm] -> 3-Hydroxy Carbamazepine Glucuronide [cytosol] + proton [cytosol]

56. beta-glucuronidase reaction product export 3-Hydroxycarbamazepine, periplasmatic
   3-Hydroxycarbamazepine [cytosol] -> 3-Hydroxycarbamazepine [periplasm]

57. 3-Hydroxycarbamazepine diffusion extracellular to periplasm
   3-Hydroxycarbamazepine [extracellular space] <-> 3-Hydroxycarbamazepine [periplasm]

58. 3-Hydroxydesloratadine Glucuronide diffusion extracellular to periplasm
   3-Hydroxydesloratadine Glucuronide [extracellular space] <-> 3-Hydroxydesloratadine Glucuronide [periplasm]

59. Glucuronate transport in via proton symport 3-Hydroxydesloratadine Glucuronide, periplasmatic
   3-Hydroxydesloratadine Glucuronide [periplasm] + proton [periplasm] -> 3-Hydroxydesloratadine Glucuronide [cytosol] + proton [cytosol]

60. beta-glucuronidase reaction product export 3-Hydroxydesloratadine, periplasmatic
   3-Hydroxydesloratadine [cytosol] -> 3-Hydroxydesloratadine [periplasm]

61. 3-Hydroxydesloratadine diffusion extracellular to periplasm
   3-Hydroxydesloratadine [extracellular space] <-> 3-Hydroxydesloratadine [periplasm]

62. 3-Hydroxy N-Desethylamiodarone Glucuronide (3-Hydroxy_MDEA_Glc) (M15) diffusion extracellular to periplasm
   3-Hydroxy N-Desethylamiodarone Glucuronide (3-Hydroxy_MDEA_Glc) (M15) [extracellular space] <-> 3-Hydroxy N-Desethylamiodarone Glucuronide (3-Hydroxy_MDEA_Glc) (M15) [periplasm]

63. Glucuronate transport in via proton symport 3-Hydroxy N-Desethylamiodarone Glucuronide (3-Hydroxy_MDEA_Glc) (M15), periplasmatic
   3-Hydroxy N-Desethylamiodarone Glucuronide (3-Hydroxy_MDEA_Glc) (M15) [periplasm] + proton [periplasm] -> 3-Hydroxy N-Desethylamiodarone Glucuronide (3-Hydroxy_MDEA_Glc) (M15) [cytosol] + proton [cytosol]

64. beta-glucuronidase reaction product export 3-Hydroxy N-Desethylamiodarone (3-Hydroxy_MDEA) (M8), periplasmatic
   3-Hydroxy N-Desethylamiodarone (3-Hydroxy_MDEA) (M8) [cytosol] -> 3-Hydroxy N-Desethylamiodarone (3-Hydroxy_MDEA) (M8) [periplasm]

65. 3-Hydroxy N-Desethylamiodarone (3-Hydroxy_MDEA) (M8) diffusion extracellular to periplasm
   3-Hydroxy N-Desethylamiodarone (3-Hydroxy_MDEA) (M8) [extracellular space] <-> 3-Hydroxy N-Desethylamiodarone (3-Hydroxy_MDEA) (M8) [periplasm]

66. 3-Hydroxymorphinan O-Glucuronide diffusion extracellular to periplasm
   3-Hydroxymorphinan O-Glucuronide [extracellular space] <-> 3-Hydroxymorphinan O-Glucuronide [periplasm]

67. Glucuronate transport in via proton symport 3-Hydroxymorphinan O-Glucuronide, periplasmatic
   3-Hydroxymorphinan O-Glucuronide [periplasm] + proton [periplasm] -> 3-Hydroxymorphinan O-Glucuronide [cytosol] + proton [cytosol]

68. beta-glucuronidase reaction product export 3-Hydroxymorphinan, periplasmatic
   3-Hydroxymorphinan [cytosol] -> 3-Hydroxymorphinan [periplasm]

69. 3-Hydroxymorphinan diffusion extracellular to periplasm
   3-Hydroxymorphinan [extracellular space] <-> 3-Hydroxymorphinan [periplasm]

70. 4-Aminobutanoate diffusion extracellular to periplasm
   4-Aminobutanoate [extracellular space] <-> 4-Aminobutanoate [periplasm]

71. 4-aminobutyrate reversible transport in via proton symport, irreversible, periplasmatic
   4-Aminobutanoate [periplasm] + proton [periplasm] -> 4-Aminobutanoate [cytosol] + proton [cytosol]

72. 4-aminobutyrate/glutamate antiport, periplasmatic
   4-Aminobutanoate [cytosol] + L-glutamate [periplasm] <-> 4-Aminobutanoate [periplasm] + L-glutamate [cytosol]

73. 4-Aminobenzoate diffusion extracellular to periplasm
   4-Aminobenzoate [extracellular space] <-> 4-Aminobenzoate [periplasm]

74. 4-aminobenzoic acid transport via proton symport, periplasmatic
   4-Aminobenzoate [periplasm] + proton [periplasm] -> 4-Aminobenzoate [cytosol] + proton [cytosol]

75. 4-Dehydroxytempol 1-O-Glucuronide diffusion extracellular to periplasm
   4-Dehydroxytempol 1-O-Glucuronide [extracellular space] <-> 4-Dehydroxytempol 1-O-Glucuronide [periplasm]

76. Glucuronate transport in via proton symport 4-Dehydroxytempol 1-O-Glucuronide, periplasmatic
   4-Dehydroxytempol 1-O-Glucuronide [periplasm] + proton [periplasm] -> 4-Dehydroxytempol 1-O-Glucuronide [cytosol] + proton [cytosol]

77. beta-glucuronidase reaction product export 4-Dehydroxytempol, periplasmatic
   4-Dehydroxytempol [cytosol] -> 4-Dehydroxytempol [periplasm]

78. 4-Dehydroxytempol diffusion extracellular to periplasm
   4-Dehydroxytempol [extracellular space] <-> 4-Dehydroxytempol [periplasm]

79. 4-OH-midazolam-glucuronide diffusion extracellular to periplasm
   4-OH-midazolam-glucuronide [extracellular space] <-> 4-OH-midazolam-glucuronide [periplasm]

80. Glucuronate transport in via proton symport 4-OH-midazolam-glucuronide, periplasmatic
   4-OH-midazolam-glucuronide [periplasm] + proton [periplasm] -> 4-OH-midazolam-glucuronide [cytosol] + proton [cytosol]

81. beta-glucuronidase reaction product export 4-OH-midazolam, periplasmatic
   4-OH-midazolam [cytosol] -> 4-OH-midazolam [periplasm]

82. 4-OH-midazolam diffusion extracellular to periplasm
   4-OH-midazolam [extracellular space] <-> 4-OH-midazolam [periplasm]

83. 4-Hydroxydiclofenac Glucuronide diffusion extracellular to periplasm
   4-Hydroxydiclofenac Glucuronide [extracellular space] <-> 4-Hydroxydiclofenac Glucuronide [periplasm]

84. Glucuronate transport in via proton symport 4-Hydroxydiclofenac Glucuronide, periplasmatic
   4-Hydroxydiclofenac Glucuronide [periplasm] + proton [periplasm] -> 4-Hydroxydiclofenac Glucuronide [cytosol] + proton [cytosol]

85. beta-glucuronidase reaction product export 4-Hydroxydiclofenac, periplasmatic
   4-Hydroxydiclofenac [cytosol] -> 4-Hydroxydiclofenac [periplasm]

86. 4-Hydroxydiclofenac diffusion extracellular to periplasm
   4-Hydroxydiclofenac [extracellular space] <-> 4-Hydroxydiclofenac [periplasm]

87. 4-Hydroxybenzyl Ketoprofen Glucuronide diffusion extracellular to periplasm
   4-Hydroxybenzyl Ketoprofen Glucuronide [extracellular space] <-> 4-Hydroxybenzyl Ketoprofen Glucuronide [periplasm]

88. Glucuronate transport in via proton symport 4-Hydroxybenzyl Ketoprofen Glucuronide, periplasmatic
   4-Hydroxybenzyl Ketoprofen Glucuronide [periplasm] + proton [periplasm] -> 4-Hydroxybenzyl Ketoprofen Glucuronide [cytosol] + proton [cytosol]

89. beta-glucuronidase reaction product export 4-Hydroxybenzyl Ketoprofen, periplasmatic
   4-Hydroxybenzyl Ketoprofen [cytosol] -> 4-Hydroxybenzyl Ketoprofen [periplasm]

90. 4-Hydroxybenzyl Ketoprofen diffusion extracellular to periplasm
   4-Hydroxybenzyl Ketoprofen [extracellular space] <-> 4-Hydroxybenzyl Ketoprofen [periplasm]

91. 4-Hydroxy Levamisole Glucuronide diffusion extracellular to periplasm
   4-Hydroxy Levamisole Glucuronide [extracellular space] <-> 4-Hydroxy Levamisole Glucuronide [periplasm]

92. Glucuronate transport in via proton symport 4-Hydroxy Levamisole Glucuronide, periplasmatic
   4-Hydroxy Levamisole Glucuronide [periplasm] + proton [periplasm] -> 4-Hydroxy Levamisole Glucuronide [cytosol] + proton [cytosol]

93. beta-glucuronidase reaction product export 4-Hydroxy Levamisole (M1), periplasmatic
   4-Hydroxy Levamisole (M1) [cytosol] -> 4-Hydroxy Levamisole (M1) [periplasm]

94. 4-Hydroxy Levamisole (M1) diffusion extracellular to periplasm
   4-Hydroxy Levamisole (M1) [extracellular space] <-> 4-Hydroxy Levamisole (M1) [periplasm]

95. 4-Hydroxymethamphetamine Glucuronide diffusion extracellular to periplasm
   4-Hydroxymethamphetamine Glucuronide [extracellular space] <-> 4-Hydroxymethamphetamine Glucuronide [periplasm]

96. Glucuronate transport in via proton symport 4-Hydroxymethamphetamine Glucuronide, periplasmatic
   4-Hydroxymethamphetamine Glucuronide [periplasm] + proton [periplasm] -> 4-Hydroxymethamphetamine Glucuronide [cytosol] + proton [cytosol]

97. beta-glucuronidase reaction product export 4-Hydroxymethamphetamine, periplasmatic
   4-Hydroxymethamphetamine [cytosol] -> 4-Hydroxymethamphetamine [periplasm]

98. 4-Hydroxymethamphetamine diffusion extracellular to periplasm
   4-Hydroxymethamphetamine [extracellular space] <-> 4-Hydroxymethamphetamine [periplasm]

99. 4-Hydroxypropranolol Glucuronide diffusion extracellular to periplasm
   4-Hydroxypropranolol Glucuronide [extracellular space] <-> 4-Hydroxypropranolol Glucuronide [periplasm]

100. Glucuronate transport in via proton symport 4-Hydroxypropranolol Glucuronide, periplasmatic
   4-Hydroxypropranolol Glucuronide [periplasm] + proton [periplasm] -> 4-Hydroxypropranolol Glucuronide [cytosol] + proton [cytosol]

101. beta-glucuronidase reaction product export 4-Hydroxypropanolol, periplasmatic
   4-Hydroxypropanolol [cytosol] -> 4-Hydroxypropanolol [periplasm]

102. 4-Hydroxypropanolol diffusion extracellular to periplasm
   4-Hydroxypropanolol [extracellular space] <-> 4-Hydroxypropanolol [periplasm]

103. 4-Hydroxy Triazolam Glucuronide diffusion extracellular to periplasm
   4-Hydroxy Triazolam Glucuronide [extracellular space] <-> 4-Hydroxy Triazolam Glucuronide [periplasm]

104. Glucuronate transport in via proton symport 4-Hydroxy Triazolam Glucuronide, periplasmatic
   4-Hydroxy Triazolam Glucuronide [periplasm] + proton [periplasm] -> 4-Hydroxy Triazolam Glucuronide [cytosol] + proton [cytosol]

105. beta-glucuronidase reaction product export 4-Hydroxytriazolam, periplasmatic
   4-Hydroxytriazolam [cytosol] -> 4-Hydroxytriazolam [periplasm]

106. 4-Hydroxytriazolam diffusion extracellular to periplasm
   4-Hydroxytriazolam [extracellular space] <-> 4-Hydroxytriazolam [periplasm]

107. 4-Hydroxyvoriconazole Glucuronide diffusion extracellular to periplasm
   4-Hydroxyvoriconazole Glucuronide [extracellular space] <-> 4-Hydroxyvoriconazole Glucuronide [periplasm]

108. Glucuronate transport in via proton symport 4-Hydroxyvoriconazole Glucuronide, periplasmatic
   4-Hydroxyvoriconazole Glucuronide [periplasm] + proton [periplasm] -> 4-Hydroxyvoriconazole Glucuronide [cytosol] + proton [cytosol]

109. beta-glucuronidase reaction product export 4-Hydroxyvoriconazole, periplasmatic
   4-Hydroxyvoriconazole [cytosol] -> 4-Hydroxyvoriconazole [periplasm]

110. 4-Hydroxyvoriconazole diffusion extracellular to periplasm
   4-Hydroxyvoriconazole [extracellular space] <-> 4-Hydroxyvoriconazole [periplasm]

111. 5-Fluorouracil diffusion extracellular to periplasm
   5-Fluorouracil [extracellular space] <-> 5-Fluorouracil [periplasm]

112. 5-Fluorouracil transport via Faciliated Diffusion, periplasmatic
   5-Fluorouracil [periplasm] <-> 5-Fluorouracil [cytosol]

113. 5-Methyltetrahydrofolate diffusion extracellular to periplasm
   5-Methyltetrahydrofolate [extracellular space] <-> 5-Methyltetrahydrofolate [periplasm]

114. 5-hydroxy-fluvastatin-glucuronide diffusion extracellular to periplasm
   5-hydroxy-fluvastatin-glucuronide [extracellular space] <-> 5-hydroxy-fluvastatin-glucuronide [periplasm]

115. Glucuronate transport in via proton symport 5-hydroxy-fluvastatin-glucuronide, periplasmatic
   5-hydroxy-fluvastatin-glucuronide [periplasm] + proton [periplasm] -> 5-hydroxy-fluvastatin-glucuronide [cytosol] + proton [cytosol]

116. beta-glucuronidase reaction product export 5-hydroxy-fluvastatin, periplasmatic
   5-hydroxy-fluvastatin [cytosol] -> 5-hydroxy-fluvastatin [periplasm]

117. 5-hydroxy-fluvastatin diffusion extracellular to periplasm
   5-hydroxy-fluvastatin [extracellular space] <-> 5-hydroxy-fluvastatin [periplasm]

118. 5-Hydroxy-Sulfapyridine-O-Glucuronide diffusion extracellular to periplasm
   5-Hydroxy-Sulfapyridine-O-Glucuronide [extracellular space] <-> 5-Hydroxy-Sulfapyridine-O-Glucuronide [periplasm]

119. Glucuronate transport in via proton symport 5-Hydroxy-Sulfapyridine-O-Glucuronide, periplasmatic
   5-Hydroxy-Sulfapyridine-O-Glucuronide [periplasm] + proton [periplasm] -> 5-Hydroxy-Sulfapyridine-O-Glucuronide [cytosol] + proton [cytosol]

120. beta-glucuronidase reaction product export 5-Hydroxy-Sulfapyridine, periplasmatic
   5-Hydroxy-Sulfapyridine [cytosol] -> 5-Hydroxy-Sulfapyridine [periplasm]

121. 5-Hydroxy-Sulfapyridine diffusion extracellular to periplasm
   5-Hydroxy-Sulfapyridine [extracellular space] <-> 5-Hydroxy-Sulfapyridine [periplasm]

122. 6-beta-OH-gliclazide-glucuronide diffusion extracellular to periplasm
   6-beta-OH-gliclazide-glucuronide [extracellular space] <-> 6-beta-OH-gliclazide-glucuronide [periplasm]

123. Glucuronate transport in via proton symport 6-beta-OH-gliclazide-glucuronide, periplasmatic
   6-beta-OH-gliclazide-glucuronide [periplasm] + proton [periplasm] -> 6-beta-OH-gliclazide-glucuronide [cytosol] + proton [cytosol]

124. beta-glucuronidase reaction product export 6-beta-OH-gliclazide, periplasmatic
   6-beta-OH-gliclazide [cytosol] -> 6-beta-OH-gliclazide [periplasm]

125. 6-beta-OH-gliclazide diffusion extracellular to periplasm
   6-beta-OH-gliclazide [extracellular space] <-> 6-beta-OH-gliclazide [periplasm]

126. 6-hydroxy-fluvastatin-glucuronide diffusion extracellular to periplasm
   6-hydroxy-fluvastatin-glucuronide [extracellular space] <-> 6-hydroxy-fluvastatin-glucuronide [periplasm]

127. Glucuronate transport in via proton symport 6-hydroxy-fluvastatin-glucuronide, periplasmatic
   6-hydroxy-fluvastatin-glucuronide [periplasm] + proton [periplasm] -> 6-hydroxy-fluvastatin-glucuronide [cytosol] + proton [cytosol]

128. beta-glucuronidase reaction product export 6-hydroxy-fluvastatin, periplasmatic
   6-hydroxy-fluvastatin [cytosol] -> 6-hydroxy-fluvastatin [periplasm]

129. 6-hydroxy-fluvastatin diffusion extracellular to periplasm
   6-hydroxy-fluvastatin [extracellular space] <-> 6-hydroxy-fluvastatin [periplasm]

130. 7-Aminoclonazepam diffusion extracellular to periplasm
   7-Aminoclonazepam [extracellular space] <-> 7-Aminoclonazepam [periplasm]

131. 7-beta-OH-gliclazide-glucuronide diffusion extracellular to periplasm
   7-beta-OH-gliclazide-glucuronide [extracellular space] <-> 7-beta-OH-gliclazide-glucuronide [periplasm]

132. Glucuronate transport in via proton symport (in),7-beta-OH-gliclazide-glucuronide, periplasmatic
   7-beta-OH-gliclazide-glucuronide [periplasm] + proton [periplasm] -> 7-beta-OH-gliclazide-glucuronide [cytosol] + proton [cytosol]

133. beta-glucuronidase reaction product export,7-beta-OH-gliclazide, periplasmatic
   7-beta-OH-gliclazide [cytosol] -> 7-beta-OH-gliclazide [periplasm]

134. 7-beta-OH-gliclazide diffusion extracellular to periplasm
   7-beta-OH-gliclazide [extracellular space] <-> 7-beta-OH-gliclazide [periplasm]

135. 7-Dehydrochenodeoxycholate diffusion extracellular to periplasm
   7-Dehydrochenodeoxycholate [extracellular space] <-> 7-Dehydrochenodeoxycholate [periplasm]

136. 3alpha,12alpha-Dihydroxy-7-oxo-5beta-cholanate diffusion extracellular to periplasm
   3alpha,12alpha-Dihydroxy-7-oxo-5beta-cholanate [extracellular space] <-> 3alpha,12alpha-Dihydroxy-7-oxo-5beta-cholanate [periplasm]

137. Bile acid transport, 7-Dehydrocholate, periplasmatic
   3alpha,12alpha-Dihydroxy-7-oxo-5beta-cholanate [periplasm] + proton [periplasm] <-> 3alpha,12alpha-Dihydroxy-7-oxo-5beta-cholanate [cytosol] + proton [cytosol]

138. 7-hydroxy-Efavirenz Glucuronide diffusion extracellular to periplasm
   7-hydroxy-Efavirenz Glucuronide [extracellular space] <-> 7-hydroxy-Efavirenz Glucuronide [periplasm]

139. Glucuronate transport in via proton symport 7-hydroxy-Efavirenz Glucuronide, periplasmatic
   7-hydroxy-Efavirenz Glucuronide [periplasm] + proton [periplasm] -> 7-hydroxy-Efavirenz Glucuronide [cytosol] + proton [cytosol]

140. beta-glucuronidase reaction product export 7-hydroxy-Efavirenz, periplasmatic
   7-hydroxy-Efavirenz [cytosol] -> 7-hydroxy-Efavirenz [periplasm]

141. 7-hydroxy-Efavirenz diffusion extracellular to periplasm
   7-hydroxy-Efavirenz [extracellular space] <-> 7-hydroxy-Efavirenz [periplasm]

142. 8,14-Dihydroxyefavirenz Glucuronide diffusion extracellular to periplasm
   8,14-Dihydroxyefavirenz Glucuronide [extracellular space] <-> 8,14-Dihydroxyefavirenz Glucuronide [periplasm]

143. Glucuronate transport in via proton symport 8 14-Dihydroxyefavirenz Glucuronide, periplasmatic
   8,14-Dihydroxyefavirenz Glucuronide [periplasm] + proton [periplasm] -> 8,14-Dihydroxyefavirenz Glucuronide [cytosol] + proton [cytosol]

144. beta-glucuronidase reaction product export 8 14-Dihydroxyefavirenz, periplasmatic
   8,14-Dihydroxyefavirenz [cytosol] -> 8,14-Dihydroxyefavirenz [periplasm]

145. 8,14-Dihydroxyefavirenz diffusion extracellular to periplasm
   8,14-Dihydroxyefavirenz [extracellular space] <-> 8,14-Dihydroxyefavirenz [periplasm]

146. 8-hydroxy-Efavirenz Glucuronide diffusion extracellular to periplasm
   8-hydroxy-Efavirenz Glucuronide [extracellular space] <-> 8-hydroxy-Efavirenz Glucuronide [periplasm]

147. Glucuronate transport in via proton symport 8-hydroxy-Efavirenz Glucuronide, periplasmatic
   8-hydroxy-Efavirenz Glucuronide [periplasm] + proton [periplasm] -> 8-hydroxy-Efavirenz Glucuronide [cytosol] + proton [cytosol]

148. beta-glucuronidase reaction product export 8-hydroxy-Efavirenz, periplasmatic
   8-hydroxy-Efavirenz [cytosol] -> 8-hydroxy-Efavirenz [periplasm]

149. 8-hydroxy-Efavirenz diffusion extracellular to periplasm
   8-hydroxy-Efavirenz [extracellular space] <-> 8-hydroxy-Efavirenz [periplasm]

150. acetaldehyde diffusion extracellular to periplasm
   Acetaldehyde [extracellular space] <-> Acetaldehyde [periplasm]

151. Acetaldehyde Reversible Transport, periplasmatic
   Acetaldehyde [periplasm] <-> Acetaldehyde [cytosol]

152. N-acetyl-D-glucosamine diffusion extracellular to periplasm
   N-acetyl-D-glucosamine [extracellular space] <-> N-acetyl-D-glucosamine [periplasm]

153. N-Acetyl-D-glucosamine transport via PEP:Pyr PTS, periplasmatic
   N-acetyl-D-glucosamine [periplasm] + Phosphoenolpyruvate [cytosol] -> N-acetyl-D-glucosamine 6-phosphate(2-) [cytosol] + Pyruvate [cytosol]

154. Acetaminophen glucuronide diffusion extracellular to periplasm
   Acetaminophen glucuronide [extracellular space] <-> Acetaminophen glucuronide [periplasm]

155. Glucuronate transport in via proton symport Acetaminophen glucuronide, periplasmatic
   Acetaminophen glucuronide [periplasm] + proton [periplasm] -> Acetaminophen glucuronide [cytosol] + proton [cytosol]

156. Acetaminophen Glucuronide diffusion extracellular to periplasm
   Acetaminophen Glucuronide [extracellular space] <-> Acetaminophen Glucuronide [periplasm]

157. Glucuronate transport in via proton symport Acetaminophen Glucuronide, periplasmatic
   Acetaminophen Glucuronide [periplasm] + proton [periplasm] -> Acetaminophen Glucuronide [cytosol] + proton [cytosol]

158. beta-glucuronidase reaction product export Acetaminophen, periplasmatic
   acetaminophen/ paracetamol [cytosol] -> acetaminophen/ paracetamol [periplasm]

159. acetaminophen/ paracetamol diffusion extracellular to periplasm
   acetaminophen/ paracetamol [extracellular space] <-> acetaminophen/ paracetamol [periplasm]

160. Acetyl 4-Aminobenzoylglycine Glucuronide diffusion extracellular to periplasm
   Acetyl 4-Aminobenzoylglycine Glucuronide [extracellular space] <-> Acetyl 4-Aminobenzoylglycine Glucuronide [periplasm]

161. Glucuronate transport in via proton symport Acetyl 4-Aminobenzoylglycine Glucuronide, periplasmatic
   Acetyl 4-Aminobenzoylglycine Glucuronide [periplasm] + proton [periplasm] -> Acetyl 4-Aminobenzoylglycine Glucuronide [cytosol] + proton [cytosol]

162. beta-glucuronidase reaction product export Acetyl 4-Aminobenzoylglycine, periplasmatic
   Acetyl 4-Aminobenzoylglycine [cytosol] -> Acetyl 4-Aminobenzoylglycine [periplasm]

163. Acetyl 4-Aminobenzoylglycine diffusion extracellular to periplasm
   Acetyl 4-Aminobenzoylglycine [extracellular space] <-> Acetyl 4-Aminobenzoylglycine [periplasm]

164. acetate diffusion extracellular to periplasm
   Acetate [extracellular space] <-> Acetate [periplasm]

165. acetate transporter, periplasmatic
   Acetate [periplasm] <-> Acetate [cytosol]

166. Adenosine diffusion extracellular to periplasm
   Adenosine [extracellular space] <-> Adenosine [periplasm]

167. Adenosine Transport Cnt3, periplasmatic
   Adenosine [periplasm] + proton [periplasm] <-> Adenosine [cytosol] + proton [cytosol]

168. Adenosylcobalamin diffusion extracellular to periplasm
   Adenosylcobalamin [extracellular space] <-> Adenosylcobalamin [periplasm]

169. Adenosylcobalamin transport via ABC system, periplasmatic
   Adenosylcobalamin [periplasm] + ATP [cytosol] + Water [cytosol] -> Adenosylcobalamin [cytosol] + ADP [cytosol] + proton [cytosol] + hydrogenphosphate [cytosol]

170. Release of B12 by SIMPle Diffusion, periplasmatic
   Adenosylcobalamin [cytosol] -> Adenosylcobalamin [periplasm]

171. 2-Oxoglutarate diffusion extracellular to periplasm
   2-Oxoglutarate [extracellular space] <-> 2-Oxoglutarate [periplasm]

172. 2-oxoglutarate reversible transport via symport, periplasmatic
   2-Oxoglutarate [periplasm] + proton [periplasm] <-> 2-Oxoglutarate [cytosol] + proton [cytosol]

173. L-alanyl-L-aspartate diffusion extracellular to periplasm
   L-alanyl-L-aspartate [extracellular space] <-> L-alanyl-L-aspartate [periplasm]

174. L-alanyl-L-aspartate transport via ABC system, periplasmatic
   L-alanyl-L-aspartate [periplasm] + ATP [cytosol] + Water [cytosol] -> ADP [cytosol] + L-alanyl-L-aspartate [cytosol] + proton [cytosol] + hydrogenphosphate [cytosol]

175. L-alanyl-L-glutamine diffusion extracellular to periplasm
   L-alanyl-L-glutamine [extracellular space] <-> L-alanyl-L-glutamine [periplasm]

176. L-alanyl-L-glutamine transport via ABC system, periplasmatic
   L-alanyl-L-glutamine [periplasm] + ATP [cytosol] + Water [cytosol] -> ADP [cytosol] + L-alanyl-L-glutamine [cytosol] + proton [cytosol] + hydrogenphosphate [cytosol]

177. L-alanyl-L-glutamate diffusion extracellular to periplasm
   L-alanyl-L-glutamate [extracellular space] <-> L-alanyl-L-glutamate [periplasm]

178. L-alanyl-L-glutamate transport via ABC system, periplasmatic
   L-alanyl-L-glutamate [periplasm] + ATP [cytosol] + Water [cytosol] -> ADP [cytosol] + L-alanyl-L-glutamate [cytosol] + proton [cytosol] + hydrogenphosphate [cytosol]

179. L-alanylglycine diffusion extracellular to periplasm
   L-alanylglycine [extracellular space] <-> L-alanylglycine [periplasm]

180. L-alanylglycine transport via ABC system, periplasmatic
   L-alanylglycine [periplasm] + ATP [cytosol] + Water [cytosol] -> ADP [cytosol] + L-alanylglycine [cytosol] + proton [cytosol] + hydrogenphosphate [cytosol]

181. L-alanyl-L-histidine diffusion extracellular to periplasm
   L-alanyl-L-histidine [extracellular space] <-> L-alanyl-L-histidine [periplasm]

182. L-alanyl-L-histidine transport via ABC system, periplasmatic
   L-alanyl-L-histidine [periplasm] + ATP [cytosol] + Water [cytosol] -> ADP [cytosol] + L-alanyl-L-histidine [cytosol] + proton [cytosol] + hydrogenphosphate [cytosol]

183. L-alanyl-L-leucine diffusion extracellular to periplasm
   L-alanyl-L-leucine [extracellular space] <-> L-alanyl-L-leucine [periplasm]

184. L-alanyl-L-leucine transport via ABC system, periplasmatic
   L-alanyl-L-leucine [periplasm] + ATP [cytosol] + Water [cytosol] -> ADP [cytosol] + L-alanyl-L-leucine [cytosol] + proton [cytosol] + hydrogenphosphate [cytosol]

185. L-alanyl-L-threonine diffusion extracellular to periplasm
   L-alanyl-L-threonine [extracellular space] <-> L-alanyl-L-threonine [periplasm]

186. L-alanyl-L-threonine transport via ABC system, periplasmatic
   L-alanyl-L-threonine [periplasm] + ATP [cytosol] + Water [cytosol] -> ADP [cytosol] + L-alanyl-L-threonine [cytosol] + proton [cytosol] + hydrogenphosphate [cytosol]

187. D-alanine diffusion extracellular to periplasm
   D-alanine [extracellular space] <-> D-alanine [periplasm]

188. D-Alanine Transport via Proton Symport, periplasmatic
   D-alanine [periplasm] + proton [periplasm] <-> D-alanine [cytosol] + proton [cytosol]

189. L-alanine diffusion extracellular to periplasm
   L-alanine [extracellular space] <-> L-alanine [periplasm]

190. Transport of Alanine via Pat4, periplasmatic
   L-alanine [periplasm] <-> L-alanine [cytosol]

191. L-alanine transport in via proton symport, periplasmatic
   L-alanine [periplasm] + proton [periplasm] -> L-alanine [cytosol] + proton [cytosol]

192. Allantoin diffusion extracellular to periplasm
   Allantoin [extracellular space] <-> Allantoin [periplasm]

193. Allatoin transport in via proton symport, periplasmatic
   Allantoin [periplasm] + proton [periplasm] <-> Allantoin [cytosol] + proton [cytosol]

194. 4-Hydroxyalprazolam Glucuronide diffusion extracellular to periplasm
   4-Hydroxyalprazolam Glucuronide [extracellular space] <-> 4-Hydroxyalprazolam Glucuronide [periplasm]

195. Glucuronate transport in via proton symport 4-Hydroxyalprazolam Glucuronide, periplasmatic
   4-Hydroxyalprazolam Glucuronide [periplasm] + proton [periplasm] -> 4-Hydroxyalprazolam Glucuronide [cytosol] + proton [cytosol]

196. beta-glucuronidase reaction product export 4-Hydroxyalprazolam, periplasmatic
   4-Hydroxyalprazolam [cytosol] -> 4-Hydroxyalprazolam [periplasm]

197. 4-Hydroxyalprazolam diffusion extracellular to periplasm
   4-Hydroxyalprazolam [extracellular space] <-> 4-Hydroxyalprazolam [periplasm]

198. Alpha-Hydroxyalprazolam Glucuronide diffusion extracellular to periplasm
   Alpha-Hydroxyalprazolam Glucuronide [extracellular space] <-> Alpha-Hydroxyalprazolam Glucuronide [periplasm]

199. Glucuronate transport in via proton symport Alpha-Hydroxyalprazolam Glucuronide, periplasmatic
   Alpha-Hydroxyalprazolam Glucuronide [periplasm] + proton [periplasm] -> Alpha-Hydroxyalprazolam Glucuronide [cytosol] + proton [cytosol]

200. beta-glucuronidase reaction product export Alpha-Hydroxyalprazolam, periplasmatic
   Alpha-Hydroxyalprazolam [cytosol] -> Alpha-Hydroxyalprazolam [periplasm]

201. Alpha-Hydroxyalprazolam diffusion extracellular to periplasm
   Alpha-Hydroxyalprazolam [extracellular space] <-> Alpha-Hydroxyalprazolam [periplasm]

202. Desmethylalfentanil Glucuronide (AM14 Glucuronide) diffusion extracellular to periplasm
   Desmethylalfentanil Glucuronide (AM14 Glucuronide) [extracellular space] <-> Desmethylalfentanil Glucuronide (AM14 Glucuronide) [periplasm]

203. Glucuronate transport in via proton symport Desmethylalfentanil Glucuronide (AM14 Glucuronide), periplasmatic
   Desmethylalfentanil Glucuronide (AM14 Glucuronide) [periplasm] + proton [periplasm] -> Desmethylalfentanil Glucuronide (AM14 Glucuronide) [cytosol] + proton [cytosol]

204. beta-glucuronidase reaction product export Desmethylalfentanil (AM14), periplasmatic
   Desmethylalfentanil (AM14) [cytosol] -> Desmethylalfentanil (AM14) [periplasm]

205. Desmethylalfentanil (AM14) diffusion extracellular to periplasm
   Desmethylalfentanil (AM14) [extracellular space] <-> Desmethylalfentanil (AM14) [periplasm]

206. beta-glucuronidase reaction product export AM1c (cyclosporine), periplasmatic
   AM1c (cyclosporine) [cytosol] -> AM1c (cyclosporine) [periplasm]

207. AM1c (cyclosporine) diffusion extracellular to periplasm
   AM1c (cyclosporine) [extracellular space] <-> AM1c (cyclosporine) [periplasm]

208. AM1c-glucuronide (cyclosporine) diffusion extracellular to periplasm
   AM1c-glucuronide (cyclosporine) [extracellular space] <-> AM1c-glucuronide (cyclosporine) [periplasm]

209. Glucuronate transport in via proton symport AM1c-glucuronide (cyclosporine), periplasmatic
   AM1c-glucuronide (cyclosporine) [periplasm] + proton [periplasm] -> AM1c-glucuronide (cyclosporine) [cytosol] + proton [cytosol]

210. N-(4-Hydroxyphenyl)Propanamide Glucuronide (AM5 Glucuronide) diffusion extracellular to periplasm
   N-(4-Hydroxyphenyl)Propanamide Glucuronide (AM5 Glucuronide) [extracellular space] <-> N-(4-Hydroxyphenyl)Propanamide Glucuronide (AM5 Glucuronide) [periplasm]

211. Glucuronate transport in via proton symport N-(4-Hydroxyphenyl)Propanamide Glucuronide (AM5 Glucuronide), periplasmatic
   N-(4-Hydroxyphenyl)Propanamide Glucuronide (AM5 Glucuronide) [periplasm] + proton [periplasm] -> N-(4-Hydroxyphenyl)Propanamide Glucuronide (AM5 Glucuronide) [cytosol] + proton [cytosol]

Subsystem: Transport, periplasmatic